One subsystem of Path2Models BMID000000142096, a genome-scale metabolic model of Corynebacterium pseudotuberculosis 42/02-A: 2 reactions and 2 genes.
The model assigns no subsystems; reactions are grouped by the KEGG pathway of their KEGG reaction, so a group may be only a fragment of its pathway. Arrows are two-way because the pipeline did not curate directions.

- H2O + crotonoyl-CoA(4-) <=> (S)-3-hydroxybutanoyl-CoA(4-) in the intracellular. (S)-3-Hydroxybutanoyl-CoA hydro-lyase (EC 4.2.1.-, 4.2.1.116, 4.2.1.17, 4.2.1.55), encoded by Cp4202_0605.
- dihydrolipoylprotein + glutaryl-CoA(5-) <=> CoA + [Dihydrolipoyllysine-residue succinyltransferase] S-glutaryldihydrolipoyllysine in the intracellular. Glutaryl-CoA:dihydrolipoamide S-succinyltransferase (EC 2.3.1.61), encoded by Cp4202_1425.

Subsystem: Lysine degradation